AGORA2 Escherichia coli DEC15A: Glyoxylate and dicarboxylate metabolism
Organism: Escherichia coli DEC15A
20 reactions and 43 genes.

- 2-Hydroxy-3-oxoadipate + CO2 ⇌ 2-Oxoglutarate + glyoxylate + H+ in the cytosol. 2-Hydroxy-3-oxoadipate glyoxylate-lyase (carboxylating), encoded by BC78_RS10880.
- 2 glyoxylate + H+ → 2-Hydroxy-3-oxopropanoate + CO2 in the cytosol. glyoxalate carboligase (EC 4.1.1.47), encoded by BC78_RS21350 or WP_001351514.1.
- 3-hydroxypyruvate ⇌ 2-Hydroxy-3-oxopropanoate in the cytosol. hydroxypyruvate isomerase (EC 5.3.1.22), encoded by BC78_RS21345 or WP_000943556.1 or BC78_RS08675.
- 2-Hydroxy-3-oxopropanoate + H+ + NADH → D-glycerate + NAD+ in the cytosol. tartronate semialdehyde reductase irreversible, encoded by (WP_000765839.1 or BC78_RS06675 or BC78_RS21340 or WP_001303675.1) or (WP_000765839.1 or BC78_RS06675 or BC78_RS21340 or WP_001303675.1).
- ATP + D-glycerate → D-Glycerate 2-phosphate + ADP + H+ in the cytosol. Glycerate Kinase (EC 2.7.1.165, 2.7.1.31), encoded by BC78_RS14490 or WP_000789751.1 or BC78_RS10095.
- 2-Hydroxy-3-oxopropanoate + H+ + NADPH ⇌ D-glycerate + NADP+ in the cytosol. tartronate semialdehyde reductase, NADP (EC 1.1.1.60), encoded by (WP_001303675.1 or WP_000765839.1 or BC78_RS06675 or BC78_RS21340) or (WP_001303675.1 or BC78_RS21340 or BC78_RS06675 or WP_000765839.1).
- glyoxylate + H2O + NAD+ → 2 H+ + NADH + oxalate(2-) in the cytosol. Glyoxylate Oxidase, encoded by WP_000115970.1 or WP_000153502.1 or WP_000183978.1 or WP_000138620.1 or WP_001075715.1.
- CoA + H+ + L-malate ⇌ Acetyl-CoA + glyoxylate + H2O in the cytosol. Glyoxylate synthase, reversible (EC 2.3.3.9), encoded by 868206.3.3647_45.peg or 868206.3.4840_44.peg.
- Formate + NAD+ → CO2 + NADH in the cytosol. Formate Dehydrogenase (EC 1.2.1.2), encoded by BC78_RS15505 or (BC78_RS15515 or BC78_RS15520) or BC78_RS15510 or BC78_RS15385 or (BC78_RS04350 or BC78_RS04355) or BC78_RS04340 or BC78_RS04345 or BC78_RS04360.
- glycolaldehyde + H2O + NAD+ ⇌ glycolate + 2 H+ + NADH in the cytosol. Glycolaldehyde dehydrogenase (EC 1.2.1.21), encoded by BC78_RS15885.
- glycolate + O2 → glyoxylate + Hydrogen peroxide in the cytosol. Glycolate oxidase (EC 1.1.3.15), encoded by WP_000026117.1 or (unknown gene and BC78_RS07410).
- glycolate + Ubiquinone-8 → glyoxylate + Ubiquinol-8 in the cytosol. Glycolate oxidase (EC 1.1.3.15), encoded by BC78_RS07415 and BC78_RS07410 and BC78_RS07420.
- glycolate + Menaquinone 8 → glyoxylate + Menaquinol 8 in the cytosol. Glycolate oxidase (EC 1.1.3.15), encoded by BC78_RS07415 and BC78_RS07410 and BC78_RS07420.
- 2-Demethylmenaquinone 8 + glycolate → 2-Demethylmenaquinol 8 + glyoxylate in the cytosol. Glycolate oxidase (EC 1.1.3.15), encoded by BC78_RS07415 and BC78_RS07410 and BC78_RS07420.
- H+ + (S)-lactaldehyde + NADH ⇌ (S)-propane-1,2-diol + NAD+ in the cytosol. lacaldehyde reductase (S-propane-1,2-diol forming) (EC 1.1.1.77), encoded by (BC78_RS08390 or WP_000013588.1) or (BC78_RS08390 or WP_000013588.1).
- 2-phosphonatoglycolate(3-) + H2O → glycolate + phosphate in the cytosol. Phosphoglycolate Phosphatase (EC 3.1.3.18), encoded by WP_000032689.1 or BC78_RS05485.
- H+ + L-tartrate → CO2 + D-glycerate in the cytosol. (R,R)-tartrate carboxy-lyase (D-glycerate-forming), irreversible, encoded by BC78_RS13735 and BC78_RS13735.
- L-tartrate → H2O + Oxaloacetate in the cytosol. L(+)-tartrate dehydratase (EC 4.2.1.32), encoded by BC78_RS07000 or BC78_RS07005.
- NAD+ + L-tartrate ⇌ H+ + NADH + Oxaloglycolate in the cytosol. tartrate dehydrogenase (EC 1.1.1.93), encoded by (BC78_RS13735 and BC78_RS13735) or (WP_000978485.1 or BC78_RS13735).
- NAD+ + meso-Tartrate ⇌ H+ + NADH + Oxaloglycolate in the cytosol. meso-Tartaric acid:NAD+ oxidoreductase (EC 1.1.1.93), encoded by (BC78_RS13735 and BC78_RS13735) or (WP_000978485.1 or BC78_RS13735).

Genes: BC78_RS10880, BC78_RS15505, BC78_RS15515, BC78_RS15520, BC78_RS15510, BC78_RS15385, BC78_RS04350, BC78_RS04355, BC78_RS04340, BC78_RS04345, BC78_RS04360, BC78_RS15885, BC78_RS21350, WP_001351514.1, WP_000115970.1, WP_000153502.1, WP_000183978.1, WP_000138620.1, WP_001075715.1, 868206.3.3647_45.peg, 868206.3.4840_44.peg, BC78_RS14490, WP_000789751.1, BC78_RS10095, WP_000026117.1, BC78_RS07410, BC78_RS07415, BC78_RS07420, BC78_RS21345, WP_000943556.1, BC78_RS08675, BC78_RS08390, WP_000013588.1, WP_000032689.1, BC78_RS05485, BC78_RS13735, BC78_RS07000, BC78_RS07005, WP_000978485.1, WP_000765839.1, BC78_RS06675, BC78_RS21340, WP_001303675.1